Nitrogen metabolism in Gardnerella vaginalis
Subsystem of 2702.476 (emmamglass/bacterialvaginosis_interactions), a genome-scale metabolic model of Gardnerella vaginalis. It holds 3 reactions and 6 genes.
The model file names no subsystems; reactions are grouped by the subsystem or pathway that their identifiers have in BiGG, VMH, KEGG or MetaCyc, so a group may be only a fragment of its pathway.
Gene identifiers with a prefix, such as mmob:F6R98_04795, appear to be sequence matches in KEGG and can belong to other species.

reaction | equation | compartment | EC | gene rule | PMID
rxn06874_c: reduced ferredoxin:dinitrogen oxidoreductase (ATP-hydrolysing) | N2 + 8 Reducedferredoxin + 16 H2O + 16 ATP <-> 8 Oxidizedferredoxin + H2 + 16 ADP + 16 Phosphate + 2 NH3 + 6 H+ | cytosol | 1.18.6.1 | mmob:F6R98_04795 or cyp:PCC8801_1785 | -
rxn01016_c: ATP:carbamate phosphotransferase | Carbamate + ATP <-> ADP + Carbamoylphosphate | cytosol | 2.7.2.2 | gvg:HMPREF0421_20758 or gvg:HMPREF0421_20757 or haxi:HAALTHF_04080n | -
rxn14028_c: ammonium-hydroxide:NADP+ oxidoreductase | Nitrite + 3 NADH + 4 H+ -> NH4OH + H2O + 3 NAD | cytosol | 1.7.1.4 | mah:MEALZ_2286 | -